One subsystem of AGORA 1.03 Campylobacter concisus 13826, a genome-scale metabolic model of Campylobacter concisus 13826: 3 reactions and 4 genes.

1. Acetoacetyl Coenzyme A:Acetate Coa-Transferase, EC 6.2.1.16
   acetoacetate + ATP + CoA => Acetoacetyl-CoA + AMP + Diphosphate  (cytosol)
   Genes: 6666666.58931.peg.286 or 6666666.58931.peg.121

2. Phosphate acetyltransferase, EC 2.3.1.222, 2.3.1.8
   phosphate + Propanoyl-CoA => CoA + Propanoyl phosphate  (cytosol)
   Genes: 6666666.58931.peg.1103

3. Propionate kinase, EC 2.7.2.15
   ADP + Propanoyl phosphate <=> ATP + propionate  (cytosol)
   Genes: 6666666.58931.peg.1104

Subsystem: Propanoate metabolism